DNA replication - Streptococcus pyogenes MGAS15252 (serotype M59)
KEGG pathway stg03030
Organism: Streptococcus pyogenes MGAS15252 (serotype M59) (Prokaryotes > Bacteria > Bacilli > Streptococcus)
Derived from the reference map by orthology, which does not show that the pathway is active here.
Class: Genetic Information Processing > Replication and repair

A complex network of interacting proteins and enzymes is required for DNA replication. Generally, DNA replication follows a multistep enzymatic pathway. At the DNA replication fork, a DNA helicase (DnaB or MCM complex) precedes the DNA synthetic machinery and unwinds the duplex parental DNA in cooperation with the SSB or RPA. On the leading strand, replication occurs continuously in a 5 to 3 direction, whereas on the lagging strand, DNA replication occurs discontinuously by synthesis and joining of short Okazaki fragments. In prokaryotes, the leading strand replication apparatus consists of a DNA polymerase (pol III core), a sliding clamp (beta), and a clamp loader (gamma delta complex). The DNA primase (DnaG) is needed to form RNA primers. Normally, during replication of the lagging-strand DNA template, an RNA primer is removed either by an RNase H or by the 5 to 3 exonuclease activity of DNA pol I, and the DNA ligase joins the Okazaki fragments. In eukaryotes, three DNA polymerases (alpha, delta, and epsilon) have been identified. DNA primase forms a permanent complex with DNA polymerase alpha. PCNA and RFC function as a clamp and a clamp loader. FEN 1 and RNase H1 remove the RNA from the Okazaki fragments and DNA ligase I joins the DNA.

Genes:
  dnaQ (MGAS15252_1425): DNA polymerase III epsilon subunit DnaQ [K02342; EC 2.7.7.7]
  dnaE (MGAS15252_0992): DNA polymerase III alpha subunit, DnaE [K02337; EC 2.7.7.7]
  polC (MGAS15252_1518): DNA polymerase III alpha subunit PolC [K03763; EC 2.7.7.7]
  dnaX (MGAS15252_1051): DNA polymerase III gamma and tau subunits DnaX [K02343; EC 2.7.7.7]
  holB (MGAS15252_0357): DNA polymerase III delta prime subunit HolB [K02341; EC 2.7.7.7]
  holA (MGAS15252_1085): DNA polymerase III delta subunit HolA [K02340; EC 2.7.7.7]
  dnaN (MGAS15252_0002): DNA polymerase III beta subunit protein DnaN [K02338; EC 2.7.7.7]
  dnaC (MGAS15252_1724): replicative DNA helicase protein DnaC [K02314; EC 5.6.2.3]
  dnaG (MGAS15252_0627): DNA primase protein DnaG [K02316; EC 2.7.7.101]
  ssb.1 (MGAS15252_0136): single-stranded DNA-binding protein Ssb [K03111]
  ssb.2 (MGAS15252_1397): single-stranded DNA-binding protein Ssb [K03111]
  rnhB (MGAS15252_0882): Ribonuclease HII, RnhB [K03470; EC 3.1.26.4]
  rnhC (MGAS15252_1407): ribonuclease HIII protein RnhC [K03471; EC 3.1.26.4]
  polA (MGAS15252_0195): DNA-directed DNA polymerase I PolA/PolI [K02335; EC 2.7.7.7]
  ligA (MGAS15252_0601): DNA ligase LigA [K01972; EC 6.5.1.2]
